Terpenoid backbone biosynthesis in Staphylococcus epidermidis VCU071
Subsystem of AGORA2 Staphylococcus epidermidis VCU071, a genome-scale metabolic model of Staphylococcus epidermidis VCU071, version 2.01. It holds 10 reactions and 10 genes.

reaction | equation | compartment | EC | gene rule | PMID
GGTT: geranylgeranyltranstransferase | 2-trans,6-trans,10-trans-geranylgeranyl diphosphate(3-) + Isopentenyl diphosphate → all-trans-Pentaprenyl diphosphate + Diphosphate | cytosol | 2.5.1.81 | SEVCU071_RS07970 or SEVCU071_RS07960 | -
PPTT: trans-pentaprenyltranstransferase | Isopentenyl diphosphate + all-trans-Pentaprenyl diphosphate → all-trans-Hexaprenyl diphosphate + Diphosphate | cytosol | 2.5.1.90 | SEVCU071_RS07970 or SEVCU071_RS07960 | -
HEXTT: trans-hexaprenyltranstransferase | all-trans-Hexaprenyl diphosphate + Isopentenyl diphosphate → all-trans-Heptaprenyl diphosphate + Diphosphate | cytosol | 2.5.1.30 | SEVCU071_RS07970 and SEVCU071_RS07960 | -
HETT: all-trans-Heptaprenyltransferase | all-trans-Heptaprenyl diphosphate + Isopentenyl diphosphate → all-trans-Octaprenyl diphosphate + Diphosphate | cytosol | 2.5.1.90 | - | -
LCNGDMAT: dimethylallyl-diphosphate:leachianone-G 2-dimethylallyltransferase | Dimethylallyl diphosphate + Leachianone G ⇌ Diphosphate + Sophoraflavanone G | cytosol | - | SEVCU071_RS08765 | -
MEPCT: 2-C-methyl-D-erythritol 4-phosphate cytidylyltransferase | 2-C-methyl-D-erythritol 4-phosphate + CTP + H+ → 4-(cytidine 5-diphospho)-2-C-methyl-D-erythritol + Diphosphate | cytosol | 2.7.7.60 | WP_002474130.1 or SEVCU071_RS04900 | -
CDPMEK: 4-(cytidine 5-diphospho)-2-C-methyl-D-erythritol kinase | 4-(cytidine 5-diphospho)-2-C-methyl-D-erythritol + ATP → 2-phospho-4-(cytidine 5-diphospho)-2-C-methyl-D-erythritol + ADP + H+ | cytosol | 2.7.1.148 | SEVCU071_RS10750 | -
NGNDMAT: dimethylallyl-diphosphate:naringenin 8-dimethylallyltransferase | Dimethylallyl diphosphate + Naringenin ⇌ Flavaprenin + Diphosphate | cytosol | - | WP_002474052.1 or SEVCU071_RS05430 | -
PCYSOR: S-prenyl-L-cysteine:oxygen oxidoreductase | H2O + O2 + Prenyl-L-cysteine → L-cysteine + Hydrogen peroxide + Prenal | cytosol | - | WP_002473680.1 or WP_002473735.1 | -
PREN: prenyl transferase | Farnesyl diphosphate + 4 Isopentenyl diphosphate → all-trans-Heptaprenyl diphosphate + 4 Diphosphate | cytosol | 2.5.1.30 | - | -